One subsystem of The Consensus Genome-Scale Metabolic Model of Yeast (hongzhonglu/digital_cell_course), a genome-scale metabolic model of Saccharomyces cerevisiae S288C: 11 reactions and 9 genes.

reaction | equation | compartment | EC | gene rule | PMID
3,4-dihydroxy-2-butanone-4-phosphate synthase | D-ribulose 5-phosphate → 2-hydroxy-3-oxobutyl phosphate + formate + H+ | cytoplasm | 4.1.99.12 | RIB3 | 12595523
riboflavin synthase | 2-hydroxy-3-oxobutyl phosphate + 5-amino-6-(D-ribitylamino)uracil → 6,7-dimethyl-8-(1-D-ribityl)lumazine + H+ + 2 H2O + phosphate | cytoplasm | 2.5.1.78 | RIB4 | -
riboflavin synthase | 2 6,7-dimethyl-8-(1-D-ribityl)lumazine + H+ → 5-amino-6-(D-ribitylamino)uracil + riboflavin | cytoplasm | 2.5.1.9 | RIB5 | -
riboflavin-5-phosphate phosphohydrolase | FMN + H2O ⇌ phosphate + riboflavin | cytoplasm | 3.1.3.2 | DIA3 | -
FMN adenylyltransferase | ATP + FMN + H+ → diphosphate + FAD | cytoplasm | 2.7.7.2 | FAD1 | -
FMN reductase | FMN + 2 H+ + NADH → FMNH2 + NAD | cytoplasm | 1.5.1.39 | LOT6 | 15184374
FMN reductase | FMN + 2 H+ + NADPH → FMNH2 + NADP(+) | cytoplasm | 1.5.1.39 | LOT6 | 15184374
GTP cyclohydrolase II | GTP + 3 H2O → 2,5-diamino-4-hydroxy-6-(5-phosphoribosylamino)pyrimidine + diphosphate + formate + 2 H+ | cytoplasm | 3.5.4.25 | RIB1 | -
2,5-diamino-6-ribosylamino-4(3H)-pyrimidinone 5'-phosphate reductase (NADPH) | 2,5-diamino-4-hydroxy-6-(5-phosphoribosylamino)pyrimidine + H+ + NADPH → 2,5-diamino-6-(5-phosphono)ribitylamino-4(3H)-pyrimidinone + NADP(+) | cytoplasm | 1.1.1.302 | RIB7 | 9068650
2,5-diamino-6-ribitylamino-4(3H)-pyrimidinone 5'-phosphate deaminase | 2,5-diamino-6-(5-phosphono)ribitylamino-4(3H)-pyrimidinone + H+ + H2O → 5-amino-6-(5-phosphoribitylamino)uracil + ammonium | cytoplasm | 3.5.4.26, 5.4.99.28 | RIB2 | 9068650
pyrimidine phosphatase | 5-amino-6-(5-phosphoribitylamino)uracil + H2O → 5-amino-6-(D-ribitylamino)uracil + phosphate | cytoplasm | - | - | -

Subsystem: Riboflavin metabolism